One subsystem of SRR9275369.asm1 (Gibbons-Lab/2021_microbiome_course_data), a genome-scale metabolic model of an organism or community that the file does not name: 4 reactions and 3 genes.
The model file names no subsystems; reactions are grouped by the subsystem or pathway that their identifiers have in BiGG, VMH, KEGG or MetaCyc, so a group may be only a fragment of its pathway.

1. Thiamin phosphatase, EC 3.1.3.2
   H2O + Thiamin monophosphate => Phosphate + Thiamin  (cytosol)
   MetaNetX MNXR138861

2. Thiamine diphosphokinase, EC 2.7.6.2
   ATP + Thiamin => AMP + H+ + Thiamine diphosphate  (cytosol)
   Genes: k141_24_34
   MetaNetX MNXR138867

3. Thiaminase, EC 3.5.99.2
   H2O + Thiamin => 4-Amino-5-hydroxymethyl-2-methylpyrimidine + 4-Methyl-5-(2-hydroxyethyl)-thiazole + H+  (cytosol)
   Genes: k141_48_184
   MetaNetX MNXR138876

4. Thiazole synthesis from xylulose
   L-Cysteine + 1-deoxy-D-xylulose + Oxidized ferredoxin + L-Tyrosine => 4-Hydroxy-benzyl alcohol + 4-Methyl-5-(2-hydroxyethyl)-thiazole + CO2 + Reduced ferredoxin + H2O + 2 H+ + Ammonium + Pyruvate  (cytosol)
   Genes: k141_0_123
   MetaNetX MNXR104863

Genes: k141_0_123, k141_24_34, k141_48_184

Subsystem: Thiamine metabolism